N-methyl-Δ1-pyrrolinium cation biosynthesis in Isoalcanivorax pacificus
Subsystem of Alcanivorax-pacificus (paromita98/RECONSTRUCTION-OF-GENOME-SCALE-METABOLIC-MODEL), a genome-scale metabolic model of Isoalcanivorax pacificus. It holds 5 reactions.

1. Putrescine:oxygen oxidoreductase (deaminating), EC 1.4.3.10
   H2O + O2 + Putrescine => NH3 + H2O2 + 4-Aminobutanal  (cytosol)

2. 1H-Imidazole-4-ethanamine:oxygen oxidoreductase (deaminating) (copper-containing), EC 1.4.3.22
   H2O + O2 + Histamine => NH3 + H2O2 + Imidazole acetaldehyde  (cytosol)

3. Tryptamine:oxygen oxidoreductase(deaminating)(flavin-containing), EC 1.4.3.22
   H2O + O2 + Tryptamine => NH3 + H2O2 + Indoleacetaldehyde  (cytosol)

4. primary-amine oxidase, EC 1.4.3.22
   H2O + O2 + 1,3-Propanediamine => NH3 + H2O2 + 3-Aminopropanal  (cytosol)

5. rxn03639, EC 1.4.3.22
   H2O + O2 + N-Methylputrescine => NH3 + H2O2 + 4-Methylaminobutanal  (cytosol)